One subsystem of Lactobacillus kefiri DSM 20587 = JCM 5818 (Tjmoutinho/Lactobacillus), a genome-scale metabolic model of Lentilactobacillus kefiri DSM 20587 = JCM 5818: 3 reactions and 3 genes.
The model file names no subsystems; reactions are grouped by the subsystem or pathway that their identifiers have in BiGG, VMH, KEGG or MetaCyc, so a group may be only a fragment of its pathway.

1. ATP:riboflavin 5'-phosphotransferase, EC 2.7.1.26
   ATP + Riboflavin ⇌ ADP + FMN + H+  (cytosol)
   Genes: (1423764_._4_._peg_._3336 or 1423764_._4_._peg_._898) and (1423764_._4_._peg_._3336 or 1423764_._4_._peg_._898)

2. ATP:FMN adenylyltransferase, EC 2.7.7.2
   ATP + FMN → PPi + FAD  (cytosol)
   Genes: (1423764_._4_._peg_._3336 or 1423764_._4_._peg_._898) and (1423764_._4_._peg_._3336 or 1423764_._4_._peg_._898)

3. 2,5-Diamino-6-hydroxy-4-(5-phosphoribosylamino)-pyrimidine 2-aminohydrolase, EC 3.5.4.26
   H2O + H+ + 2,5-Diamino-6-(5'-phosphoribosylamino)-4-pyrimidineone → NH3 + 5-Amino-6--5-phosphoribosylaminouracil  (cytosol)
   Genes: 1423764_._4_._peg_._3339

Genes: 1423764_._4_._peg_._3336, 1423764_._4_._peg_._898, 1423764_._4_._peg_._3339

Subsystem: Riboflavin metabolism